Lactobacillus paracasei subsp. paracasei Lpp46 (Tjmoutinho/Lactobacillus): Amino sugar and nucleotide sugar metabolism
Organism: Lacticaseibacillus paracasei subsp. paracasei Lpp46
13 reactions and 14 genes.
The model file names no subsystems; reactions are grouped by the subsystem or pathway that their identifiers have in BiGG, VMH, KEGG or MetaCyc, so a group may be only a fragment of its pathway.

1. CDP-3,6-dideoxy-D-glucose 2-epimerase (rxn02975_c), EC 5.1.3.10
   CDPparatose <-> CDPtyvelose  (cytosol)
   Genes: 1256222_._3_._peg_._577

2. N-Acetyl-D-glucosamine 1-phosphate 1,6-phosphomutase (rxn01505_c), EC 5.4.2.3
   N-Acetyl-D-glucosamine 6-phosphate <-> N-Acetyl-D-glucosamine1-phosphate  (cytosol)
   Genes: 1256222_._3_._peg_._2566

3. UTP:N-acetyl-alpha-D-glucosamine-1-phosphate uridylyltransferase (rxn00293_c), EC 2.7.7.23
   UTP + N-Acetyl-D-glucosamine1-phosphate <-> PPi + UDP-N-acetylglucosamine  (cytosol)
   Genes: (1256222_._3_._peg_._2275 and 1256222_._3_._peg_._2275) or 1256222_._3_._peg_._1485

4. UDP-N-acetyl-D-glucosamine 2-epimerase (rxn00292_c), EC 3.2.1.183, 5.1.3.14
   H2O + UDP-N-acetylglucosamine -> UDP + N-Acetyl-D-mannosamine  (cytosol)
   Genes: 1256222_._3_._peg_._577

5. UDP-N-acetyl-D-glucosamine 4-epimerase (rxn00295_c), EC 5.1.3.2, 5.1.3.7
   UDP-N-acetylglucosamine <-> UDP-N-acetyl-D-galactosamine  (cytosol)
   Genes: 1256222_._3_._peg_._121 or 1256222_._3_._peg_._2005

6. UDP-N-acetyl-D-glucosamine 2-epimerase (rxn00297_c), EC 5.1.3.14
   UDP-N-acetylglucosamine <-> UDP-N-acetyl-D-mannosamine  (cytosol)
   Genes: 1256222_._3_._peg_._577

7. Phosphoenolpyruvate:UDP-N-acetyl-D-glucosamine 1-carboxyvinyl-transferase (rxn00461_c), EC 2.5.1.7
   UDP-N-acetylglucosamine + Phosphoenolpyruvate <-> Phosphate + UDP-N-acetylglucosamine enolpyruvate  (cytosol)
   Genes: 1256222_._3_._peg_._88

8. UDP-N-acetylmuramate:NADP+ oxidoreductase (rxn02285_c), EC 1.1.1.158, 1.3.1.98
   NADP + UDP-MurNAc <-> NADPH + H+ + UDP-N-acetylglucosamine enolpyruvate  (cytosol)
   Genes: 1256222_._3_._peg_._438

9. N-Acetyl-D-glucosamine-6-phosphate amidohydrolase (rxn01484_c), EC 3.5.1.25
   H2O + N-Acetyl-D-glucosamine 6-phosphate <-> Acetate + D-Glucosamine phosphate  (cytosol)
   Genes: 1256222_._3_._peg_._2549 or 1256222_._3_._peg_._473

10. D-glucosamine-6-phosphate aminohydrolase (ketol isomerizing) (rxn00552_c), EC 3.5.99.6
   H2O + D-Glucosamine phosphate -> NH3 + D-fructose-6-phosphate  (cytosol)
   Genes: 1256222_._3_._peg_._1856

11. D-Glucosamine 1-phosphate 1,6-phosphomutase (rxn01485_c), EC 5.4.2.10
   D-Glucosamine1-phosphate <-> D-Glucosamine phosphate  (cytosol)
   Genes: 1256222_._3_._peg_._1760 or 1256222_._3_._peg_._688

12. Acetyl-CoA:D-glucosamine-1-phosphate N-acetyltransferase (rxn03638_c), EC 2.3.1.157
   Acetyl-CoA + D-Glucosamine1-phosphate -> CoA + H+ + N-Acetyl-D-glucosamine1-phosphate  (cytosol)
   Genes: 1256222_._3_._peg_._2275 and 1256222_._3_._peg_._2275

13. ATP:D-galacturonate 1-phosphotransferase (rxn01455_c), EC 2.7.1.44
   ATP + D-Galacturonate <-> ADP + H+ + D-Galacturonate 1-phosphate  (cytosol)
   Genes: 1256222_._3_._peg_._1289

Genes: 1256222_._3_._peg_._577, 1256222_._3_._peg_._121, 1256222_._3_._peg_._2005, 1256222_._3_._peg_._2566, 1256222_._3_._peg_._2549, 1256222_._3_._peg_._473, 1256222_._3_._peg_._1856, 1256222_._3_._peg_._438, 1256222_._3_._peg_._88, 1256222_._3_._peg_._2275, 1256222_._3_._peg_._1289, 1256222_._3_._peg_._1760, 1256222_._3_._peg_._688, 1256222_._3_._peg_._1485